One subsystem of SRR9275126.asm1 (Gibbons-Lab/2021_microbiome_course_data), a genome-scale metabolic model of an organism or community that the file does not name: 12 reactions and 9 genes.
The model file names no subsystems; reactions are grouped by the subsystem or pathway that their identifiers have in BiGG, VMH, KEGG or MetaCyc, so a group may be only a fragment of its pathway.

reaction | equation | compartment | EC | gene rule | PMID
Beta-glucosidase | Cellobiose + H2O <-> 2 D-Glucose | cytosol | 3.2.1.21, 3.2.1.74 | k141_111_391 or k141_29_71 | -
Maltose 6  phosphate glucosidase | H2O + Maltose 6'-phosphate <-> D-Glucose 6-phosphate + D-Glucose | cytosol | 3.2.1.122 | - | -
Beta-glucoside kinase | ATP + Cellobiose + H2O -> ADP + D-Glucose 6-phosphate + D-Glucose + H+ | cytosol | - | k141_73_43 | -
Glycogen synthase  ADPGlc   4 units | 4 ADPglucose -> 4 ADP + Glycogen 4 units linear glucan + 4 H+ | cytosol | - | - | -
1 4 alpha glucan branching enzyme  glyg4n   bglyg4n | Glycogen 4 units linear glucan -> Branching glycogen 4 units | cytosol | - | - | -
Glycogen debranching enzyme  bglyg4n   glyg4n | Branching glycogen 4 units -> Glycogen 4 units linear glucan | cytosol | - | k141_29_46 | -
Isoamylase | Branching glycogen 4 units + H2O -> Maltotetraose | cytosol | - | k141_29_46 | -
RXN-12960 | ATP + Maltose <-> ADP + H+ + Alpha-maltose 1-phosphate | cytosol | - | k141_54_98 | -
Maltosyltransferase  4 units specific | 2 Alpha-maltose 1-phosphate -> Glycogen 4 units linear glucan + 2 Phosphate | cytosol | - | - | -
Alpha glucosidase | H2O + Maltose -> 2 D-Glucose | cytosol | 3.2.1.20 | k141_111_407 or k141_54_104 | -
MNXR86162 | Maltose + Phosphate -> H2O + Maltose 6'-phosphate | cytosol | - | k141_99_56 | -
PGMT_2 | Beta D Glucose 1 phosphate -> D-Glucose 6-phosphate | cytosol | - | k141_92_12 | -

Subsystem: Starch and sucrose metabolism